Pathway: Biosynthesis of nucleotide sugars - Enterococcus mundtii
KEGG pathway emu01250
Organism: Enterococcus mundtii (Prokaryotes > Bacteria > Bacilli > Enterococcus)
Projected from a reference pathway through KEGG orthologs, so not all of it need apply to this organism.
Class: Pathway map

[UDP-MurNAc biosynthesis, Fru-6P => UDP-MurNAc (module M00995, complete in this genome)]
1) D-Fructose 6-phosphate => D-Glucosamine 6-phosphate. L-Glutamine + D-Fructose 6-phosphate <=> L-Glutamate + D-Glucosamine 6-phosphate (R00768, EC 2.6.1.16). Catalysed by glutamine---fructose-6-phosphate transaminase (isomerizing): glmS (EMQU_1621).
2) D-Glucosamine 6-phosphate => alpha-D-Glucosamine 1-phosphate. alpha-D-Glucosamine 1-phosphate <=> D-Glucosamine 6-phosphate (R02060, EC 5.4.2.10). Catalysed by phosphoglucosamine mutase: glmM (EMQU_1626).
3) alpha-D-Glucosamine 1-phosphate => N-Acetyl-alpha-D-glucosamine 1-phosphate. Acetyl-CoA + alpha-D-Glucosamine 1-phosphate <=> CoA + N-Acetyl-alpha-D-glucosamine 1-phosphate (R05332, EC 2.3.1.157). Catalysed by bifunctional UDP-N-acetylglucosamine pyrophosphorylase / glucosamine-1-phosphate N-acetyltransferase: EMQU_2739.
4) N-Acetyl-alpha-D-glucosamine 1-phosphate => UDP-N-acetyl-alpha-D-glucosamine. UTP + N-Acetyl-alpha-D-glucosamine 1-phosphate <=> Diphosphate + UDP-N-acetyl-alpha-D-glucosamine (R00416, EC 2.7.7.23). Catalysed by bifunctional UDP-N-acetylglucosamine pyrophosphorylase / glucosamine-1-phosphate N-acetyltransferase: EMQU_2739.
5) UDP-N-acetyl-alpha-D-glucosamine => UDP-N-acetyl-3-(1-carboxyvinyl)-D-glucosamine. Phosphoenolpyruvate + UDP-N-acetyl-alpha-D-glucosamine <=> UDP-N-acetyl-3-(1-carboxyvinyl)-D-glucosamine + Orthophosphate (R00660, EC 2.5.1.7). Catalysed by UDP-N-acetylglucosamine 1-carboxyvinyltransferase: murAB (EMQU_0716), EMQU_1984.
6) UDP-N-acetyl-3-(1-carboxyvinyl)-D-glucosamine => UDP-N-acetylmuramate. UDP-N-acetylmuramate + NAD+ <=> UDP-N-acetyl-3-(1-carboxyvinyl)-D-glucosamine + NADH + H+ (R03191, EC 1.3.1.98). Catalysed by UDP-N-acetylmuramate dehydrogenase: EMQU_2113. Alternatively: UDP-N-acetylmuramate + NADP+ <=> UDP-N-acetyl-3-(1-carboxyvinyl)-D-glucosamine + NADPH + H+ (R03192, EC 1.3.1.98). Catalysed by UDP-N-acetylmuramate dehydrogenase: EMQU_2113.

[dTDP-L-Rha biosynthesis, Glc-1P => dTDP-L-Rha (module M00793, complete in this genome)]
1) D-Glucose 1-phosphate => dTDP-glucose. dTTP + D-Glucose 1-phosphate <=> Diphosphate + dTDP-glucose (R02328, EC 2.7.7.24). Catalysed by glucose-1-phosphate thymidylyltransferase: rfbA (EMQU_0893).
2) dTDP-glucose => dTDP-4-oxo-6-deoxy-D-glucose. dTDP-glucose <=> dTDP-4-oxo-6-deoxy-D-glucose + H2O (R06513, EC 4.2.1.46). Catalysed by dTDP-glucose 4,6-dehydratase: rmlB (EMQU_0895).
3) dTDP-4-oxo-6-deoxy-D-glucose <=> dTDP-4-dehydro-beta-L-rhamnose (R06514, EC 5.1.3.13). Catalysed by dTDP-4-dehydrorhamnose 3,5-epimerase: EMQU_0894.
4) dTDP-4-dehydro-beta-L-rhamnose => dTDP-L-rhamnose. dTDP-L-rhamnose + NADP+ <=> dTDP-4-dehydro-beta-L-rhamnose + NADPH + H+ (R02777, EC 1.1.1.133). Catalysed by dTDP-4-dehydrorhamnose reductase: EMQU_0897.

[UDP-Glc biosynthesis, Glc => UDP-Glc (module M00549, complete in this genome)]
1) alpha-D-Glucose => alpha-D-Glucose 6-phosphate. ATP + alpha-D-Glucose <=> ADP + alpha-D-Glucose 6-phosphate (R01786, EC 2.7.1.2). Catalysed by glucokinase: glcK (EMQU_1727).
2) alpha-D-Glucose 6-phosphate => D-Glucose 1-phosphate. D-Glucose 1-phosphate <=> alpha-D-Glucose 6-phosphate (R00959, EC 5.4.2.2). Catalysed by phosphoglucomutase: pgm2 (EMQU_1925).
3) D-Glucose 1-phosphate => UDP-glucose. UTP + D-Glucose 1-phosphate <=> Diphosphate + UDP-glucose (R00289, EC 2.7.7.9). Catalysed by UTP--glucose-1-phosphate uridylyltransferase: galU (EMQU_0648), EMQU_1948.

[UDP-Gal biosynthesis, Gal => UDP-Gal (module M00554, complete in this genome)]
1) alpha-D-Galactose => alpha-D-Galactose 1-phosphate. ATP + alpha-D-Galactose <=> ADP + alpha-D-Galactose 1-phosphate (R01092, EC 2.7.1.6). Catalysed by galactokinase: galK (EMQU_0512).
2) alpha-D-Galactose 1-phosphate => UDP-alpha-D-galactose. UDP-glucose + alpha-D-Galactose 1-phosphate <=> D-Glucose 1-phosphate + UDP-alpha-D-galactose (R00955, EC 2.7.7.12). Catalysed by UDPglucose--hexose-1-phosphate uridylyltransferase: galT (EMQU_1721).

[Further reactions]
- UDP-N-acetyl-alpha-D-glucosamine => UDP-2-acetamido-4-dehydro-2,6-dideoxyglucose. UDP-N-acetyl-alpha-D-glucosamine <=> UDP-2-acetamido-4-dehydro-2,6-dideoxyglucose + H2O (R10266, EC 4.2.1.135). Catalysed by UDP-N-acetylglucosamine 4,6-dehydratase: EMQU_1709.
- D-Fructose 6-phosphate <=> D-Mannose 6-phosphate. D-Mannose 6-phosphate <=> D-Fructose 6-phosphate (R00772, EC 5.3.1.8). Catalysed by mannose-6-phosphate isomerase: manA (EMQU_2384).
- UDP-glucose => UDP-glucuronate. UDP-glucose + H2O + 2 NAD+ <=> UDP-glucuronate + 2 NADH + 2 H+ (R00286, EC 1.1.1.22). Catalysed by UDPglucose 6-dehydrogenase: EMQU_1701.
- UDP-glucose <=> UDP-alpha-D-galactose (R00291, EC 5.1.3.2). Catalysed by UDP-glucose 4-epimerase: EMQU_0915, galE3 (EMQU_1722).
- alpha-D-Glucose 6-phosphate <=> D-Fructose 6-phosphate (R13199, EC 5.3.1.9). Catalysed by glucose-6-phosphate isomerase: pgi (EMQU_1768).
- D-Fructose => D-Fructose 6-phosphate. ATP + D-Fructose <=> ADP + D-Fructose 6-phosphate (R00760, EC 2.7.1.4). Catalysed by fructokinase: cscK3 (EMQU_2663).

[Modules complete in this genome]
- UDP-Glc biosynthesis, Glc => UDP-Glc (M00549)
- UDP-Gal biosynthesis, Gal => UDP-Gal (M00554)
- dTDP-L-Rha biosynthesis, Glc-1P => dTDP-L-Rha (M00793)
- UDP-GlcNAc biosynthesis, prokaryotes, Fru-6P => UDP-GlcNAc (M00909)
- UDP-MurNAc biosynthesis, Fru-6P => UDP-MurNAc (M00995)
